Pathway: Metabolic pathways - Listeria monocytogenes F2365 (serotype 4b) (part 2 of 6)
KEGG pathway lmf01100
Organism: Listeria monocytogenes F2365 (serotype 4b) (Prokaryotes > Bacteria > Bacilli > Listeria)
Genes are placed on KEGG's reference pathway by orthology. The organism may not use every step.

## Lysine biosynthesis, acetyl-DAP pathway, aspartate => lysine (module M00525, complete in this genome)
2) 4-Phospho-L-aspartate <=> L-Aspartate 4-semialdehyde. L-Aspartate 4-semialdehyde + Orthophosphate + NADP+ <=> 4-Phospho-L-aspartate + NADPH + H+ (R02291, EC 1.2.1.11). Catalysed by aspartate-semialdehyde dehydrogenase: asd (LMOf2365_1456).
3) L-Aspartate 4-semialdehyde <=> (2S,4S)-4-Hydroxy-2,3,4,5-tetrahydrodipicolinate. L-Aspartate 4-semialdehyde + Pyruvate <=> (2S,4S)-4-Hydroxy-2,3,4,5-tetrahydrodipicolinate + H2O (R10147, EC 4.3.3.7). Catalysed by 4-hydroxy-tetrahydrodipicolinate synthase: dapA (LMOf2365_1454).
4) (2S,4S)-4-Hydroxy-2,3,4,5-tetrahydrodipicolinate <=> 2,3,4,5-Tetrahydrodipicolinate. 2,3,4,5-Tetrahydrodipicolinate + NAD+ + H2O <=> (2S,4S)-4-Hydroxy-2,3,4,5-tetrahydrodipicolinate + NADH + H+ (R04198, EC 1.17.1.8). Catalysed by 4-hydroxy-tetrahydrodipicolinate reductase: dapB (LMOf2365_1936). Alternatively: 2,3,4,5-Tetrahydrodipicolinate + NADP+ + H2O <=> (2S,4S)-4-Hydroxy-2,3,4,5-tetrahydrodipicolinate + NADPH + H+ (R04199, EC 1.17.1.8). Catalysed by 4-hydroxy-tetrahydrodipicolinate reductase: dapB.
5) 2,3,4,5-Tetrahydrodipicolinate <=> N-Acetyl-L-2-amino-6-oxopimelate. 2,3,4,5-Tetrahydrodipicolinate + Acetyl-CoA + H2O <=> N-Acetyl-L-2-amino-6-oxopimelate + CoA (R04364, EC 2.3.1.89). Catalysed by tetrahydrodipicolinate N-acetyltransferase: LMOf2365_1032.
6) N-Acetyl-L-2-amino-6-oxopimelate <=> N6-Acetyl-LL-2,6-diaminoheptanedioate. N6-Acetyl-LL-2,6-diaminoheptanedioate + 2-Oxoglutarate <=> N-Acetyl-L-2-amino-6-oxopimelate + L-Glutamate (R04467, EC 2.6.1.-). Catalysed by aminotransferase: LMOf2365_1027.
7) N6-Acetyl-LL-2,6-diaminoheptanedioate <=> LL-2,6-Diaminoheptanedioate. N6-Acetyl-LL-2,6-diaminoheptanedioate + H2O <=> Acetate + LL-2,6-Diaminoheptanedioate (R02733, EC 3.5.1.47). Catalysed by N-acetyldiaminopimelate deacetylase: LMOf2365_1033.
8) LL-2,6-Diaminoheptanedioate <=> meso-2,6-Diaminoheptanedioate (R02735, EC 5.1.1.7). Catalysed by diaminopimelate epimerase: dapF (LMOf2365_2043).
9) meso-2,6-Diaminoheptanedioate <=> L-Lysine. meso-2,6-Diaminoheptanedioate <=> L-Lysine + CO2 (R00451, EC 4.1.1.20). Catalysed by diaminopimelate decarboxylase: lysA (LMOf2365_1982).

## Methionine biosynthesis, aspartate => homoserine => methionine (module M00017, complete in this genome)
1) L-Aspartate <=> 4-Phospho-L-aspartate. Reaction R00480 (LMOf2365_1244, LMOf2365_1455, LMOf2365_2345), as in step 1 of module M00525.
2) 4-Phospho-L-aspartate <=> L-Aspartate 4-semialdehyde. Reaction R02291 (asd), as in step 2 of module M00525.
3) L-Aspartate 4-semialdehyde <=> L-Homoserine. L-Homoserine + NAD+ <=> L-Aspartate 4-semialdehyde + NADH + H+ (R01773, EC 1.1.1.3). Catalysed by homoserine dehydrogenase: hom (LMOf2365_2520). Alternatively: L-Homoserine + NADP+ <=> L-Aspartate 4-semialdehyde + NADPH + H+ (R01775, EC 1.1.1.3). Catalysed by homoserine dehydrogenase: hom.
4) L-Homoserine <=> O-Succinyl-L-homoserine. Succinyl-CoA + L-Homoserine <=> CoA + O-Succinyl-L-homoserine (R01777, EC 2.3.1.46). Catalysed by homoserine O-acetyltransferase/O-succinyltransferase: metX (LMOf2365_0623).
5) O-Succinyl-L-homoserine <=> L-Cystathionine. O-Succinyl-L-homoserine + L-Cysteine <=> L-Cystathionine + Succinate (R03260, EC 2.5.1.48). Catalysed by cystathionine gamma-synthase: LMOf2365_1704.
6) From the product of step 3: L-Homoserine <=> O-Phospho-L-homoserine. ATP + L-Homoserine <=> ADP + O-Phospho-L-homoserine (R01771, EC 2.7.1.39). Catalysed by homoserine kinase: thrB (LMOf2365_2518).
7) O-Phospho-L-homoserine <=> L-Cystathionine. Reaction R13363. No gene is listed for this step.
8) L-Cystathionine <=> L-Homocysteine. L-Cystathionine + H2O <=> L-Homocysteine + Ammonia + Pyruvate (R01286, EC 4.4.1.13). Catalysed by cysteine-S-conjugate beta-lyase: LMOf2365_1703; cysteine-S-conjugate beta-lyase: LMOf2365_2341.
9) L-Homocysteine <=> L-Methionine. 5-Methyltetrahydrofolate + L-Homocysteine <=> Tetrahydrofolate + L-Methionine (R00946, EC 2.1.1.13). Catalysed by methionine synthase / methylenetetrahydrofolate reductase (NADH): LMOf2365_1702. Alternatively: 5-Methyltetrahydropteroyltri-L-glutamate + L-Homocysteine <=> Tetrahydropteroyltri-L-glutamate + L-Methionine (R04405, EC 2.1.1.14). Catalysed by 5-methyltetrahydropteroyltriglutamate--homocysteine methyltransferase: metE (LMOf2365_1705).

## Menaquinone biosynthesis, chorismate (+ polyprenyl-PP) => menaquinol (module M00116, complete in this genome)
1) Chorismate <=> Isochorismate (R01717, EC 5.4.4.2). Catalysed by menaquinone-specific isochorismate synthase: menF (LMOf2365_1700).
2) Isochorismate <=> 2-Succinyl-5-enolpyruvyl-6-hydroxy-3-cyclohexene-1-carboxylate. Isochorismate + 2-Oxoglutarate <=> 2-Succinyl-5-enolpyruvyl-6-hydroxy-3-cyclohexene-1-carboxylate + CO2 (R08165, EC 2.2.1.9). Catalysed by 2-succinyl-5-enolpyruvyl-6-hydroxy-3-cyclohexene-1-carboxylate synthase: menD (LMOf2365_1699).
3) 2-Succinyl-5-enolpyruvyl-6-hydroxy-3-cyclohexene-1-carboxylate <=> (1R,6R)-6-Hydroxy-2-succinylcyclohexa-2,4-diene-1-carboxylate. 2-Succinyl-5-enolpyruvyl-6-hydroxy-3-cyclohexene-1-carboxylate <=> (1R,6R)-6-Hydroxy-2-succinylcyclohexa-2,4-diene-1-carboxylate + Pyruvate (R08166, EC 4.2.99.20). Catalysed by 2-succinyl-6-hydroxy-2,4-cyclohexadiene-1-carboxylate synthase: LMOf2365_1698.
4) (1R,6R)-6-Hydroxy-2-succinylcyclohexa-2,4-diene-1-carboxylate <=> 2-Succinylbenzoate. 2-Succinylbenzoate + H2O <=> (1R,6R)-6-Hydroxy-2-succinylcyclohexa-2,4-diene-1-carboxylate (R04031, EC 4.2.1.113). Catalysed by o-succinylbenzoate synthase: LMOf2365_2493.
5) 2-Succinylbenzoate <=> 2-Succinylbenzoyl-CoA. ATP + 2-Succinylbenzoate + CoA <=> AMP + Diphosphate + 2-Succinylbenzoyl-CoA (R04030, EC 6.2.1.26). Catalysed by o-succinylbenzoate---CoA ligase: menE (LMOf2365_1696).
6) 2-Succinylbenzoyl-CoA <=> 1,4-Dihydroxy-2-naphthoyl-CoA. 2-Succinylbenzoyl-CoA <=> 1,4-Dihydroxy-2-naphthoyl-CoA + H2O (R07263, EC 4.1.3.36). Catalysed by naphthoate synthase: menB (LMOf2365_1697).
7) 1,4-Dihydroxy-2-naphthoyl-CoA <=> 1,4-Dihydroxy-2-naphthoate. 1,4-Dihydroxy-2-naphthoyl-CoA + H2O <=> 1,4-Dihydroxy-2-naphthoate + CoA (R07262, EC 3.1.2.28). Catalysed by 1,4-dihydroxy-2-naphthoyl-CoA hydrolase: LMOf2365_2358.
8) 1,4-Dihydroxy-2-naphthoate + all-trans-Polyprenyl diphosphate <=> Demethylmenaquinol. all-trans-Polyprenyl diphosphate + 1,4-Dihydroxy-2-naphthoate <=> Demethylmenaquinol + Diphosphate + CO2 (R10757, EC 2.5.1.74). Catalysed by 1,4-dihydroxy-2-naphthoate polyprenyltransferase: menA (LMOf2365_1701).
9) Demethylmenaquinol <=> Menaquinol. Demethylmenaquinol + S-Adenosyl-L-methionine <=> Menaquinol + S-Adenosyl-L-homocysteine (R09736, EC 2.1.1.163). Catalysed by demethylmenaquinone methyltransferase / 2-methoxy-6-polyprenyl-1,4-benzoquinol methylase: menG (LMOf2365_1960).

## C5 isoprenoid biosynthesis, non-mevalonate pathway (module M00096, complete in this genome)
1) D-Glyceraldehyde 3-phosphate + Pyruvate <=> 1-Deoxy-D-xylulose 5-phosphate. Pyruvate + D-Glyceraldehyde 3-phosphate <=> 1-Deoxy-D-xylulose 5-phosphate + CO2 (R05636, EC 2.2.1.7). Catalysed by 1-deoxy-D-xylulose-5-phosphate synthase: dxs (LMOf2365_1382).
2) 1-Deoxy-D-xylulose 5-phosphate <=> 2-C-Methyl-D-erythritol 4-phosphate. 2-C-Methyl-D-erythritol 4-phosphate + NADP+ <=> 1-Deoxy-D-xylulose 5-phosphate + NADPH + H+ (R05688, EC 1.1.1.267). Catalysed by 1-deoxy-D-xylulose-5-phosphate reductoisomerase: dxr (LMOf2365_1334).
3) 2-C-Methyl-D-erythritol 4-phosphate <=> 4-(Cytidine 5'-diphospho)-2-C-methyl-D-erythritol. 2-C-Methyl-D-erythritol 4-phosphate + CTP <=> 4-(Cytidine 5'-diphospho)-2-C-methyl-D-erythritol + Diphosphate (R05633, EC 2.7.7.60). Catalysed by 2-C-methyl-D-erythritol 4-phosphate cytidylyltransferase: ispD (LMOf2365_0247).
4) 4-(Cytidine 5'-diphospho)-2-C-methyl-D-erythritol <=> 2-Phospho-4-(cytidine 5'-diphospho)-2-C-methyl-D-erythritol. 4-(Cytidine 5'-diphospho)-2-C-methyl-D-erythritol + ATP <=> 2-Phospho-4-(cytidine 5'-diphospho)-2-C-methyl-D-erythritol + ADP (R05634, EC 2.7.1.148). Catalysed by 4-diphosphocytidyl-2-C-methyl-D-erythritol kinase: ispE (LMOf2365_0201).
5) 2-Phospho-4-(cytidine 5'-diphospho)-2-C-methyl-D-erythritol <=> 2-C-Methyl-D-erythritol 2,4-cyclodiphosphate. 2-Phospho-4-(cytidine 5'-diphospho)-2-C-methyl-D-erythritol <=> 2-C-Methyl-D-erythritol 2,4-cyclodiphosphate + CMP (R05637, EC 4.6.1.12). Catalysed by 2-C-methyl-D-erythritol 2,4-cyclodiphosphate synthase: ispF (LMOf2365_0248).
6) 2-C-Methyl-D-erythritol 2,4-cyclodiphosphate <=> 1-Hydroxy-2-methyl-2-butenyl 4-diphosphate. 2-C-Methyl-D-erythritol 2,4-cyclodiphosphate + 2 Reduced ferredoxin <=> 1-Hydroxy-2-methyl-2-butenyl 4-diphosphate + H2O + 2 Oxidized ferredoxin (R08689, EC 1.17.7.1). Catalysed by (E)-4-hydroxy-3-methylbut-2-enyl-diphosphate synthase: ispG (LMOf2365_1460). Alternatively: 1-Hydroxy-2-methyl-2-butenyl 4-diphosphate + H2O + Oxidized flavodoxin <=> 2-C-Methyl-D-erythritol 2,4-cyclodiphosphate + Reduced flavodoxin (R10859, EC 1.17.7.3). Catalysed by (E)-4-hydroxy-3-methylbut-2-enyl-diphosphate synthase: ispG.
7) 1-Hydroxy-2-methyl-2-butenyl 4-diphosphate <=> Isopentenyl diphosphate. 1-Hydroxy-2-methyl-2-butenyl 4-diphosphate + 2 Reduced ferredoxin + 2 H+ <=> Isopentenyl diphosphate + 2 Oxidized ferredoxin + H2O (R05884, EC 1.17.7.4). Catalysed by 4-hydroxy-3-methylbut-2-en-1-yl diphosphate reductase: ispH (LMOf2365_1470).
8) Isopentenyl diphosphate <=> Dimethylallyl diphosphate (R01123, EC 5.3.3.2). Catalysed by isopentenyl-diphosphate Delta-isomerase: fni (LMOf2365_1402).

## Heme biosynthesis, bacteria, glutamyl-tRNA => coproporphyrin III => heme (module M00926, complete in this genome)
1) L-Glutamyl-tRNA(Glu) <=> (S)-4-Amino-5-oxopentanoate. L-Glutamyl-tRNA(Glu) + NADPH + H+ <=> (S)-4-Amino-5-oxopentanoate + tRNA(Glu) + NADP+ (R04109, EC 1.2.1.70). Catalysed by glutamyl-tRNA reductase: hemA (LMOf2365_1578).
2) (S)-4-Amino-5-oxopentanoate <=> 5-Aminolevulinate. 5-Aminolevulinate <=> (S)-4-Amino-5-oxopentanoate (R02272, EC 5.4.3.8). Catalysed by glutamate-1-semialdehyde 2,1-aminomutase: hemL (LMOf2365_1574), gsaB (LMOf2365_1709).
3) 5-Aminolevulinate <=> Porphobilinogen. 2 5-Aminolevulinate <=> Porphobilinogen + 2 H2O (R00036, EC 4.2.1.24). Catalysed by porphobilinogen synthase: hemB (LMOf2365_1575).
4) Porphobilinogen <=> Hydroxymethylbilane. 4 Porphobilinogen + H2O <=> Hydroxymethylbilane + 4 Ammonia (R00084, EC 2.5.1.61). Catalysed by hydroxymethylbilane synthase: hemC (LMOf2365_1577).
5) Hydroxymethylbilane <=> Uroporphyrinogen III. Hydroxymethylbilane <=> Uroporphyrinogen III + H2O (R03165, EC 4.2.1.75). Catalysed by uroporphyrinogen-III synthase: hemD (LMOf2365_1576); uroporphyrinogen III methyltransferase / synthase: LMOf2365_1210.
6) Uroporphyrinogen III <=> Coproporphyrinogen III. Uroporphyrinogen III <=> Coproporphyrinogen III + 4 CO2 (R03197, EC 4.1.1.37). Catalysed by uroporphyrinogen decarboxylase: hemE (LMOf2365_2245).
7) Coproporphyrinogen III <=> Coproporphyrin III. Coproporphyrinogen III + 3 Oxygen <=> Coproporphyrin III + 3 Hydrogen peroxide (R04178, EC 1.3.3.15). Catalysed by protoporphyrinogen/coproporphyrinogen III oxidase: hemG (LMOf2365_0903).
8) Coproporphyrin III <=> Fe-coproporphyrin III. Fe-coproporphyrin III + 2 H+ <=> Coproporphyrin III + Fe2+ (R11329, EC 4.99.1.9). Catalysed by protoporphyrin/coproporphyrin ferrochelatase: hemH (LMOf2365_2244).
9) Fe-coproporphyrin III <=> Heme. Fe-coproporphyrin III + 2 Hydrogen peroxide <=> Heme + 2 CO2 + 4 H2O (R11522, EC 1.3.98.5). Catalysed by hydrogen peroxide-dependent heme synthase: LMOf2365_2146.

## Deoxyribonucleotide biosynthesis, ADP/GDP/CDP/UDP => dATP/dGTP/dCTP/dUTP (module M00053, complete in this genome)
1) ADP <=> dADP. dADP + Thioredoxin disulfide + H2O <=> Thioredoxin + ADP (R02017, EC 1.17.4.1). Catalysed by ribonucleoside-diphosphate reductase alpha chain: nrdA (LMOf2365_2187); ribonucleoside-diphosphate reductase beta chain: nrdB (LMOf2365_2186).
2) dADP <=> dATP. ATP + dADP <=> ADP + dATP (R01137, EC 2.7.4.6). Catalysed by nucleoside-diphosphate kinase: ndk (LMOf2365_1958).
3) New starting compound: GDP <=> dGDP. dGDP + Thioredoxin disulfide + H2O <=> GDP + Thioredoxin (R02019, EC 1.17.4.1). Catalysed by ribonucleoside-diphosphate reductase alpha chain: nrdA; ribonucleoside-diphosphate reductase beta chain: nrdB.
4) dGDP <=> dGTP. ATP + dGDP <=> ADP + dGTP (R01857, EC 2.7.4.6). Catalysed by nucleoside-diphosphate kinase: ndk.
5) New starting compound: CDP <=> dCDP. dCDP + Thioredoxin disulfide + H2O <=> Thioredoxin + CDP (R02024, EC 1.17.4.1). Catalysed by ribonucleoside-diphosphate reductase alpha chain: nrdA; ribonucleoside-diphosphate reductase beta chain: nrdB.
6) dCDP <=> dCTP. ATP + dCDP <=> ADP + dCTP (R02326, EC 2.7.4.6). Catalysed by nucleoside-diphosphate kinase: ndk.
7) New starting compound: UDP <=> dUDP. dUDP + Thioredoxin disulfide + H2O <=> Thioredoxin + UDP (R02018, EC 1.17.4.1). Catalysed by ribonucleoside-diphosphate reductase alpha chain: nrdA; ribonucleoside-diphosphate reductase beta chain: nrdB.
8) dUDP <=> dUTP. ATP + dUDP <=> ADP + dUTP (R02331, EC 2.7.4.6). Catalysed by nucleoside-diphosphate kinase: ndk.

## Shikimate pathway, phosphoenolpyruvate + erythrose-4P => chorismate (module M00022, complete in this genome)
1) Phosphoenolpyruvate + D-Erythrose 4-phosphate <=> 2-Dehydro-3-deoxy-D-arabino-heptonate 7-phosphate. Phosphoenolpyruvate + D-Erythrose 4-phosphate + H2O <=> 2-Dehydro-3-deoxy-D-arabino-heptonate 7-phosphate + Orthophosphate (R01826, EC 2.5.1.54). Catalysed by 3-deoxy-7-phosphoheptulonate synthase / chorismate mutase: LMOf2365_1621.
2) 2-Dehydro-3-deoxy-D-arabino-heptonate 7-phosphate <=> 3-Dehydroquinate. 2-Dehydro-3-deoxy-D-arabino-heptonate 7-phosphate <=> 3-Dehydroquinate + Orthophosphate (R03083, EC 4.2.3.4). Catalysed by 3-dehydroquinate synthase: aroB (LMOf2365_1956).
3) 3-Dehydroquinate <=> 3-Dehydroshikimate. 3-Dehydroquinate <=> 3-Dehydroshikimate + H2O (R03084, EC 4.2.1.10). Catalysed by 3-dehydroquinate dehydratase I: aroD (LMOf2365_0521).
4) 3-Dehydroshikimate <=> Shikimate. Shikimate + NADP+ <=> 3-Dehydroshikimate + NADPH + H+ (R02413, EC 1.1.1.25). Catalysed by shikimate dehydrogenase: aroE-2 (LMOf2365_1509).
5) Shikimate <=> Shikimate 3-phosphate. ATP + Shikimate <=> ADP + Shikimate 3-phosphate (R02412, EC 2.7.1.71). Catalysed by shikimate kinase: aroK (LMOf2365_1774).
6) Shikimate 3-phosphate <=> 5-O-(1-Carboxyvinyl)-3-phosphoshikimate. Phosphoenolpyruvate + Shikimate 3-phosphate <=> Orthophosphate + 5-O-(1-Carboxyvinyl)-3-phosphoshikimate (R03460, EC 2.5.1.19). Catalysed by 3-phosphoshikimate 1-carboxyvinyltransferase: aroA (LMOf2365_1952).
7) 5-O-(1-Carboxyvinyl)-3-phosphoshikimate <=> Chorismate. 5-O-(1-Carboxyvinyl)-3-phosphoshikimate <=> Chorismate + Orthophosphate (R01714, EC 4.2.3.5). Catalysed by chorismate synthase: aroC (LMOf2365_1957).

## Citrate cycle, first carbon oxidation, oxaloacetate => 2-oxoglutarate (module M00010, complete in this genome)
1) Oxaloacetate + Acetyl-CoA <=> Citrate. Citrate + CoA <=> Acetyl-CoA + H2O + Oxaloacetate (R00351, EC 2.3.3.1). Catalysed by citrate synthase: LMOf2365_1589.
2) Citrate <=> Isocitrate. Citrate <=> cis-Aconitate + H2O (R01325, EC 4.2.1.3). Catalysed by aconitate hydratase: acnA (LMOf2365_1662). Then: Isocitrate <=> cis-Aconitate + H2O (R01900, EC 4.2.1.3). Catalysed by aconitate hydratase: acnA. Alternatively: Citrate <=> Isocitrate (R01324, EC 4.2.1.3). Catalysed by aconitate hydratase: acnA.
3) Isocitrate <=> 2-Oxoglutarate. Isocitrate + NADP+ <=> Oxalosuccinate + NADPH + H+ (R01899, EC 1.1.1.42). Catalysed by isocitrate dehydrogenase: icd (LMOf2365_1588). Then: Oxalosuccinate <=> 2-Oxoglutarate + CO2 (R00268, EC 1.1.1.42). Catalysed by isocitrate dehydrogenase: icd. Alternatively: Isocitrate + NADP+ <=> 2-Oxoglutarate + CO2 + NADPH + H+ (R00267, EC 1.1.1.42). Catalysed by isocitrate dehydrogenase: icd.

## UDP-MurNAc biosynthesis, Fru-6P => UDP-MurNAc (module M00995, complete in this genome)
1) D-Fructose 6-phosphate <=> D-Glucosamine 6-phosphate. L-Glutamine + D-Fructose 6-phosphate <=> L-Glutamate + D-Glucosamine 6-phosphate (R00768, EC 2.6.1.16). Catalysed by glutamine---fructose-6-phosphate transaminase (isomerizing): glmS (LMOf2365_0762).
2) D-Glucosamine 6-phosphate <=> alpha-D-Glucosamine 1-phosphate. alpha-D-Glucosamine 1-phosphate <=> D-Glucosamine 6-phosphate (R02060, EC 5.4.2.10). Catalysed by phosphoglucosamine mutase: glmM (LMOf2365_2151).
3) alpha-D-Glucosamine 1-phosphate <=> N-Acetyl-alpha-D-glucosamine 1-phosphate. Acetyl-CoA + alpha-D-Glucosamine 1-phosphate <=> CoA + N-Acetyl-alpha-D-glucosamine 1-phosphate (R05332, EC 2.3.1.157). Catalysed by bifunctional UDP-N-acetylglucosamine pyrophosphorylase / glucosamine-1-phosphate N-acetyltransferase: LMOf2365_0209.
4) N-Acetyl-alpha-D-glucosamine 1-phosphate <=> UDP-N-acetyl-alpha-D-glucosamine. UTP + N-Acetyl-alpha-D-glucosamine 1-phosphate <=> Diphosphate + UDP-N-acetyl-alpha-D-glucosamine (R00416, EC 2.7.7.23). Catalysed by bifunctional UDP-N-acetylglucosamine pyrophosphorylase / glucosamine-1-phosphate N-acetyltransferase: LMOf2365_0209.
5) UDP-N-acetyl-alpha-D-glucosamine <=> UDP-N-acetyl-3-(1-carboxyvinyl)-D-glucosamine. Phosphoenolpyruvate + UDP-N-acetyl-alpha-D-glucosamine <=> UDP-N-acetyl-3-(1-carboxyvinyl)-D-glucosamine + Orthophosphate (R00660, EC 2.5.1.7). Catalysed by UDP-N-acetylglucosamine 1-carboxyvinyltransferase: murA-1 (LMOf2365_2499), murA-2 (LMOf2365_2524).
6) UDP-N-acetyl-3-(1-carboxyvinyl)-D-glucosamine <=> UDP-N-acetylmuramate. UDP-N-acetylmuramate + NAD+ <=> UDP-N-acetyl-3-(1-carboxyvinyl)-D-glucosamine + NADH + H+ (R03191, EC 1.3.1.98). Catalysed by UDP-N-acetylmuramate dehydrogenase: murB (LMOf2365_1439). Alternatively: UDP-N-acetylmuramate + NADP+ <=> UDP-N-acetyl-3-(1-carboxyvinyl)-D-glucosamine + NADPH + H+ (R03192, EC 1.3.1.98). Catalysed by UDP-N-acetylmuramate dehydrogenase: murB.

## Tryptophan biosynthesis, chorismate => tryptophan (module M00023, complete in this genome)
1) Chorismate <=> Anthranilate. Chorismate + Ammonia <=> Anthranilate + Pyruvate + H2O (R00985, EC 4.1.3.27). Catalysed by anthranilate synthase component I: trpE (LMOf2365_1655); anthranilate synthase component II: trpG (LMOf2365_1654), LMOf2365_2736. Alternatively: Chorismate + L-Glutamine <=> Anthranilate + Pyruvate + L-Glutamate (R00986, EC 4.1.3.27). Catalysed by anthranilate synthase component I: trpE; anthranilate synthase component II: trpG, LMOf2365_2736.
2) Anthranilate <=> N-(5-Phospho-D-ribosyl)anthranilate. N-(5-Phospho-D-ribosyl)anthranilate + Diphosphate <=> Anthranilate + 5-Phospho-alpha-D-ribose 1-diphosphate (R01073, EC 2.4.2.18). Catalysed by anthranilate phosphoribosyltransferase: trpD (LMOf2365_1653).
3) N-(5-Phospho-D-ribosyl)anthranilate <=> 1-(2-Carboxyphenylamino)-1-deoxy-D-ribulose 5-phosphate (R03509, EC 5.3.1.24). Catalysed by phosphoribosylanthranilate isomerase: trpF (LMOf2365_1651).
4) 1-(2-Carboxyphenylamino)-1-deoxy-D-ribulose 5-phosphate <=> Indoleglycerol phosphate. 1-(2-Carboxyphenylamino)-1-deoxy-D-ribulose 5-phosphate <=> Indoleglycerol phosphate + CO2 + H2O (R03508, EC 4.1.1.48). Catalysed by indole-3-glycerol phosphate synthase: LMOf2365_1652.
5) Indoleglycerol phosphate <=> L-Tryptophan. L-Serine + Indoleglycerol phosphate <=> L-Tryptophan + D-Glyceraldehyde 3-phosphate + H2O (R02722, EC 4.2.1.20). Catalysed by tryptophan synthase alpha chain: trpA (LMOf2365_1649); tryptophan synthase beta chain: trpB (LMOf2365_1650).

## Pyrimidine deoxyribonucleotide biosynthesis, UDP => dTTP (module M00938, complete in this genome)
1) UDP <=> dUDP. Reaction R02018 (nrdA, nrdB), as in step 7 of module M00053.
2) dUDP <=> dUTP. Reaction R02331 (ndk), as in step 8 of module M00053.
3) dUTP <=> dUMP. dUTP + H2O <=> dUMP + Diphosphate (R02100, EC 3.6.1.23). Catalysed by dUTP diphosphatase: LMOf2365_1715.
4) dUMP <=> dTMP. dUMP + 5,10-Methylenetetrahydrofolate <=> Dihydrofolate + dTMP (R02101, EC 2.1.1.45). Catalysed by thymidylate synthase: thyA (LMOf2365_1904).
5) dTMP <=> dTDP. ATP + dTMP <=> ADP + dTDP (R02094, EC 2.7.4.9). Catalysed by dTMP kinase: tmk (LMOf2365_2672).
6) dTDP <=> dTTP. ATP + dTDP <=> ADP + dTTP (R02093, EC 2.7.4.6). Catalysed by nucleoside-diphosphate kinase: ndk.

## Ornithine biosynthesis, glutamate => ornithine (module M00028, complete in this genome)
1) L-Glutamate <=> N-Acetyl-L-glutamate. Acetyl-CoA + L-Glutamate <=> CoA + N-Acetyl-L-glutamate (R00259, EC 2.3.1.1). Catalysed by glutamate N-acetyltransferase / amino-acid N-acetyltransferase: argJ (LMOf2365_1612).
2) N-Acetyl-L-glutamate <=> N-Acetyl-L-glutamate 5-phosphate. ATP + N-Acetyl-L-glutamate <=> ADP + N-Acetyl-L-glutamate 5-phosphate (R02649, EC 2.7.2.8). Catalysed by acetylglutamate kinase: argB (LMOf2365_1611).
3) N-Acetyl-L-glutamate 5-phosphate <=> N-Acetyl-L-glutamate 5-semialdehyde. N-Acetyl-L-glutamate 5-semialdehyde + Orthophosphate + NADP+ <=> N-Acetyl-L-glutamate 5-phosphate + NADPH + H+ (R03443, EC 1.2.1.38). Catalysed by N-acetyl-gamma-glutamyl-phosphate reductase: argC (LMOf2365_1613).
4) N-Acetyl-L-glutamate 5-semialdehyde <=> N-Acetylornithine. N-Acetylornithine + 2-Oxoglutarate <=> N-Acetyl-L-glutamate 5-semialdehyde + L-Glutamate (R02283, EC 2.6.1.11). Catalysed by acetylornithine/N-succinyldiaminopimelate aminotransferase: argD (LMOf2365_1610).
5) N-Acetylornithine <=> L-Ornithine. N-Acetylornithine + L-Glutamate <=> L-Ornithine + N-Acetyl-L-glutamate (R02282, EC 2.3.1.35). Catalysed by glutamate N-acetyltransferase / amino-acid N-acetyltransferase: argJ.

## Guanine ribonucleotide biosynthesis, IMP => GDP,GTP (module M00050, complete in this genome)
1) IMP <=> Xanthosine 5'-phosphate. IMP + NAD+ + H2O <=> Xanthosine 5'-phosphate + NADH + H+ (R01130, EC 1.1.1.205). Catalysed by IMP dehydrogenase: LMOf2365_0150, guaB (LMOf2365_2746).
2) Xanthosine 5'-phosphate <=> GMP. ATP + Xanthosine 5'-phosphate + Ammonia <=> AMP + Diphosphate + GMP (R01230, EC 6.3.5.2). Catalysed by GMP synthase (glutamine-hydrolysing): guaA (LMOf2365_1110). Alternatively: ATP + Xanthosine 5'-phosphate + L-Glutamine + H2O <=> AMP + Diphosphate + GMP + L-Glutamate (R01231, EC 6.3.5.2). Catalysed by GMP synthase (glutamine-hydrolysing): guaA.
3) GMP <=> GDP. ATP + GMP <=> ADP + GDP (R00332, EC 2.7.4.8). Catalysed by guanylate kinase: LMOf2365_1855.
4) GDP <=> GTP. ATP + GDP <=> ADP + GTP (R00330, EC 2.7.4.6). Catalysed by nucleoside-diphosphate kinase: ndk.

## Pyrimidine ribonucleotide biosynthesis, UMP => UDP/UTP,CDP/CTP (module M00052, complete in this genome)
1) UMP <=> UDP. ATP + UMP <=> ADP + UDP (R00158, EC 2.7.4.22). Catalysed by uridylate kinase: pyrH (LMOf2365_1330).
2) UDP <=> UTP. ATP + UDP <=> ADP + UTP (R00156, EC 2.7.4.6). Catalysed by nucleoside-diphosphate kinase: ndk.
3) UTP <=> CTP. ATP + UTP + Ammonia <=> ADP + Orthophosphate + CTP (R00571, EC 6.3.4.2). Catalysed by CTP synthase: pyrG (LMOf2365_2531). Alternatively: ATP + UTP + L-Glutamine + H2O <=> ADP + Orthophosphate + CTP + L-Glutamate (R00573, EC 6.3.4.2). Catalysed by CTP synthase: pyrG.
4) CTP <=> CDP. ATP + CDP <=> ADP + CTP (R00570, EC 2.7.4.6). Catalysed by nucleoside-diphosphate kinase: ndk.

## NAD biosynthesis, aspartate => quinolinate => NAD (module M00115, complete in this genome)
1) L-Aspartate <=> Iminoaspartate. L-Aspartate + Oxygen <=> Iminoaspartate + Hydrogen peroxide (R00481, EC 1.4.3.16). Catalysed by L-aspartate oxidase: nadB (LMOf2365_2048).
2) Iminoaspartate <=> Quinolinate. Quinolinate + 2 H2O + Orthophosphate <=> Iminoaspartate + Glycerone phosphate (R04292, EC 2.5.1.72). Catalysed by quinolinate synthase: nadA (LMOf2365_2050).
3) Quinolinate <=> Nicotinate D-ribonucleotide. Nicotinate D-ribonucleotide + Diphosphate + CO2 <=> Quinolinate + 5-Phospho-alpha-D-ribose 1-diphosphate (R03348, EC 2.4.2.19). Catalysed by nicotinate-nucleotide pyrophosphorylase (carboxylating): nadC (LMOf2365_2049).
4) Nicotinate D-ribonucleotide <=> Deamino-NAD+. ATP + Nicotinate D-ribonucleotide <=> Diphosphate + Deamino-NAD+ (R03005, EC 2.7.7.18). Catalysed by nicotinate-nucleotide adenylyltransferase: nadD (LMOf2365_1507).
5) Deamino-NAD+ <=> NAD+. ATP + Deamino-NAD+ + Ammonia <=> AMP + Diphosphate + NAD+ (R00189, EC 6.3.1.5). Catalysed by NAD+ synthase: nadE (LMOf2365_1107).

## Pantothenate biosynthesis, valine/L-aspartate => pantothenate (module M00119, complete in this genome)
1) L-Valine <=> 3-Methyl-2-oxobutanoic acid. Reaction R01214 (ilvE), as in step 5 of module M00019.
2) 3-Methyl-2-oxobutanoic acid <=> 2-Dehydropantoate. 5,10-Methylenetetrahydrofolate + 3-Methyl-2-oxobutanoic acid + H2O <=> Tetrahydrofolate + 2-Dehydropantoate (R01226, EC 2.1.2.11). Catalysed by 3-methyl-2-oxobutanoate hydroxymethyltransferase: panB (LMOf2365_1931).
3) 2-Dehydropantoate <=> (R)-Pantoate. (R)-Pantoate + NADP+ <=> 2-Dehydropantoate + NADPH + H+ (R02472, EC 1.1.1.169). Catalysed by 2-dehydropantoate 2-reductase: panE (LMOf2365_2077).
4) New starting compound: L-Aspartate <=> beta-Alanine. L-Aspartate <=> beta-Alanine + CO2 (R00489, EC 4.1.1.11, 4.1.1.15). Catalysed by aspartate 1-decarboxylase: panD (LMOf2365_1929); glutamate decarboxylase: gadB (LMOf2365_2334), gadG (LMOf2365_2405).
5) (R)-Pantoate + beta-Alanine <=> Pantothenate. ATP + (R)-Pantoate + beta-Alanine <=> AMP + Diphosphate + Pantothenate (R02473, EC 6.3.2.1). Catalysed by pantoate--beta-alanine ligase: panC (LMOf2365_1930).

## Coenzyme A biosynthesis, pantothenate => CoA (module M00120, complete in this genome)
1) Pantothenate <=> D-4'-Phosphopantothenate. ATP + Pantothenate <=> ADP + D-4'-Phosphopantothenate (R03018, EC 2.7.1.33). Catalysed by type I pantothenate kinase: coaA (LMOf2365_0944); type III pantothenate kinase: LMOf2365_0232.
2) D-4'-Phosphopantothenate <=> (R)-4'-Phosphopantothenoyl-L-cysteine. CTP + D-4'-Phosphopantothenate + L-Cysteine <=> CMP + Diphosphate + (R)-4'-Phosphopantothenoyl-L-cysteine (R04231, EC 6.3.2.5). Catalysed by phosphopantothenoylcysteine decarboxylase / phosphopantothenate---cysteine ligase: coaBC (LMOf2365_1853).
3) (R)-4'-Phosphopantothenoyl-L-cysteine <=> Pantetheine 4'-phosphate. (R)-4'-Phosphopantothenoyl-L-cysteine <=> Pantetheine 4'-phosphate + CO2 (R03269, EC 4.1.1.36). Catalysed by phosphopantothenoylcysteine decarboxylase / phosphopantothenate---cysteine ligase: coaBC.
4) Pantetheine 4'-phosphate <=> Dephospho-CoA. ATP + Pantetheine 4'-phosphate <=> Diphosphate + Dephospho-CoA (R03035, EC 2.7.7.3). Catalysed by pantetheine-phosphate adenylyltransferase: coaD (LMOf2365_2083).
5) Dephospho-CoA <=> CoA. ATP + Dephospho-CoA <=> ADP + CoA (R00130, EC 2.7.1.24). Catalysed by dephospho-CoA kinase: coaE (LMOf2365_1585).

## Molybdenum cofactor biosynthesis, GTP => molybdenum cofactor (module M00880, complete in this genome)
1) GTP <=> (8S)-3',8-Cyclo-7,8-dihydroguanosine 5'-triphosphate. GTP + S-Adenosyl-L-methionine + Reduced acceptor <=> (8S)-3',8-Cyclo-7,8-dihydroguanosine 5'-triphosphate + 5'-Deoxyadenosine + L-Methionine + Acceptor (R09394, EC 4.1.99.22). Catalysed by GTP 3',8-cyclase: moaA (LMOf2365_1068).
2) (8S)-3',8-Cyclo-7,8-dihydroguanosine 5'-triphosphate <=> Precursor Z. (8S)-3',8-Cyclo-7,8-dihydroguanosine 5'-triphosphate + H2O <=> Precursor Z + Diphosphate (R11372, EC 4.6.1.17). Catalysed by cyclic pyranopterin monophosphate synthase: moaC (LMOf2365_1067).
3) Precursor Z <=> Molybdopterin. Precursor Z + 2 Thiocarboxy-[sulfur-carrier protein] <=> Molybdopterin + 2 Sulfur-carrier protein (R09395, EC 2.8.1.12). Catalysed by molybdopterin synthase catalytic subunit: moaE (LMOf2365_1065).
4) Molybdopterin <=> Adenylated molybdopterin. ATP + Molybdopterin <=> Diphosphate + Adenylated molybdopterin (R09726, EC 2.7.7.75). Catalysed by molybdopterin adenylyltransferase: moaB (LMOf2365_1069).
5) Adenylated molybdopterin <=> Molybdoenzyme molybdenum cofactor. Adenylated molybdopterin + Molybdate <=> Molybdoenzyme molybdenum cofactor + AMP + H2O (R09735, EC 2.10.1.1). Catalysed by molybdopterin molybdotransferase: moeA (LMOf2365_1063).

## Adenine ribonucleotide biosynthesis, IMP => ADP,ATP (module M00049, complete in this genome)
1) IMP <=> N6-(1,2-Dicarboxyethyl)-AMP. GTP + IMP + L-Aspartate <=> GDP + Orthophosphate + N6-(1,2-Dicarboxyethyl)-AMP (R01135, EC 6.3.4.4). Catalysed by adenylosuccinate synthase: purA (LMOf2365_0065).
2) N6-(1,2-Dicarboxyethyl)-AMP <=> AMP. N6-(1,2-Dicarboxyethyl)-AMP <=> Fumarate + AMP (R01083, EC 4.3.2.2). Catalysed by adenylosuccinate lyase: purB.
3) AMP <=> ADP. ATP + AMP <=> 2 ADP (R00127, EC 2.7.4.3). Catalysed by adenylate kinase: LMOf2365_2584.
4) ADP <=> ATP. ATP + NDP <=> ADP + Nucleoside triphosphate (R00331, EC 2.7.4.6). Catalysed by nucleoside-diphosphate kinase: ndk.

## C1-unit interconversion, prokaryotes (module M00140, complete in this genome)
1) Tetrahydrofolate <=> 5,10-Methylenetetrahydrofolate. 5,10-Methylenetetrahydrofolate + Glycine + H2O <=> Tetrahydrofolate + L-Serine (R00945, EC 2.1.2.1). Catalysed by glycine hydroxymethyltransferase: glyA (LMOf2365_2512).
2) 5,10-Methylenetetrahydrofolate <=> 5,10-Methenyltetrahydrofolate. 5,10-Methylenetetrahydrofolate + NADP+ <=> 5,10-Methenyltetrahydrofolate + NADPH (R01220, EC 1.5.1.5). Catalysed by methylenetetrahydrofolate dehydrogenase (NADP+) / methenyltetrahydrofolate cyclohydrolase: folD (LMOf2365_1377).
3) 5,10-Methenyltetrahydrofolate <=> 10-Formyltetrahydrofolate. 5,10-Methenyltetrahydrofolate + H2O <=> 10-Formyltetrahydrofolate + H+ (R01655, EC 3.5.4.9). Catalysed by methylenetetrahydrofolate dehydrogenase (NADP+) / methenyltetrahydrofolate cyclohydrolase: folD.
4) 10-Formyltetrahydrofolate <=> Tetrahydrofolate. Tetrahydrofolate + Formate + ATP <=> ADP + Orthophosphate + 10-Formyltetrahydrofolate (R00943, EC 6.3.4.3). Catalysed by formate--tetrahydrofolate ligase: fhs (LMOf2365_1906).

## Glycine cleavage system (module M00621, complete in this genome)
1) Glycine + Lipoylprotein <=> [Protein]-S8-aminomethyldihydrolipoyllysine + CO2 (R03425, EC 1.4.4.2). Catalysed by glycine cleavage system P protein (glycine dehydrogenase) subunit 1: gcvP1 (LMOf2365_1366); glycine cleavage system P protein (glycine dehydrogenase) subunit 2: gcvP2 (LMOf2365_1367).
2) [Protein]-S8-aminomethyldihydrolipoyllysine + Tetrahydrofolate <=> Dihydrolipoylprotein + 5,10-Methylenetetrahydrofolate + Ammonia (R04125, EC 2.1.2.10). Catalysed by glycine cleavage system T protein (aminomethyltransferase): gcvT (LMOf2365_1365).
3) Dihydrolipoylprotein <=> Lipoylprotein. Dihydrolipoylprotein + NAD+ <=> Lipoylprotein + NADH + H+ (R03815, EC 1.8.1.4). Catalysed by dihydrolipoyl dehydrogenase: LMOf2365_1076, LMOf2365_1388.
4) From the substrate of step 2: Glycine + Tetrahydrofolate <=> Ammonia + 5,10-Methylenetetrahydrofolate. Glycine + Tetrahydrofolate + NAD+ <=> 5,10-Methylenetetrahydrofolate + Ammonia + CO2 + NADH + H+ (R01221, EC 1.4.1.27). Catalysed by glycine cleavage system P protein (glycine dehydrogenase) subunit 1: gcvP1; glycine cleavage system P protein (glycine dehydrogenase) subunit 2: gcvP2; dihydrolipoyl dehydrogenase: LMOf2365_1076, LMOf2365_1388; glycine cleavage system T protein (aminomethyltransferase): gcvT; glycine cleavage system H protein: gcvH (LMOf2365_2396).

## Leucine biosynthesis, 2-oxoisovalerate => 2-oxoisocaproate (module M00432, complete in this genome)
1) 3-Methyl-2-oxobutanoic acid + Acetyl-CoA <=> alpha-Isopropylmalate. alpha-Isopropylmalate + CoA <=> Acetyl-CoA + 3-Methyl-2-oxobutanoic acid + H2O (R01213, EC 2.3.3.13). Catalysed by 2-isopropylmalate synthase: leuA (LMOf2365_2010).
